Gut microbiome atlas model msp_1335: Butanoate metabolism
Organism: Anaeromassilibacillus sp. An172 (metagenomic species pangenome msp_1335)
11 reactions.
The model file names no subsystems; reactions are grouped by the subsystem or pathway that their identifiers have in BiGG, VMH, KEGG or MetaCyc, so a group may be only a fragment of its pathway.

1. butyraldehyde:NAD+ oxidoreductase (CoA-acetylating), EC 1.2.1.10, 1.2.1.57
   NAD + CoA + Butanal → NADH + H+ + Butyryl-CoA  (cytosol)

2. Butanoyl-CoA:orthophosphate butanoyltransferase, EC 2.3.1.19
   Phosphate + H+ + Butyryl-CoA ⇌ CoA + Butanoylphosphate  (cytosol)

3. Butanoyl-CoA:acetate CoA-transferase, EC 2.8.3.8
   Acetate + Butyryl-CoA → Acetyl-CoA + Butyrate  (cytosol)

4. acetyl-CoA: 4-hydroxybutanoate CoA transferase, EC 2.8.3.-
   Acetyl-CoA + 4-Hydroxybutanoate ⇌ Acetate + 4-Hydroxybutyryl-CoA  (cytosol)

5. 4-hydroxybutyryl-CoA dehydratase, EC 4.2.1.120
   4-Hydroxybutyryl-CoA ⇌ H2O + 3-Butenoyl-CoA  (cytosol)

6. Vinylacetyl-CoA delta3-delta2-isomerase, EC 5.3.3.3
   3-Butenoyl-CoA ⇌ Crotonyl-CoA  (cytosol)

7. 4-Hydroxybutanoate:NAD+ oxidoreductase, EC 1.1.1.61
   NADH + H+ + 4-Oxobutanoate → NAD + 4-Hydroxybutanoate  (cytosol)

8. (S,S)-Butane-2,3-diol:NAD+ oxidoreductase, EC 1.1.1.76
   NADH + H+ + ACTN → NAD + (S,S)-2,3-Butanediol  (cytosol)

9. rxn02527, EC 1.1.1.-
   NADH + H+ + Butanal → NAD + n-Butanol  (cytosol)

10. rxn02528, EC 1.1.1.-
   NADPH + H+ + Butanal ⇌ NADP + n-Butanol  (cytosol)

11. 3-Butyn-1-al:NAD+ oxidoreductase, EC 1.2.1.3
   H2O + NAD + 3-Butyn-1-al → NADH + 2 H+ + 3-Butynoate  (cytosol)